One subsystem of Campylobacter_jejuni_subsp._jejuni_84-25_SEED_model (yw595/SEED), a genome-scale metabolic model of Campylobacter jejuni subsp. jejuni: 14 reactions and 9 genes.

reaction | equation | compartment | EC | gene rule | PMID
3-Isopropylmalate:NAD+ oxidoreductase | NAD + 3-Isopropylmalate <-> NADH + H+ + 2-isopropyl-3-oxosuccinate | cytosol | 1.1.1.85 | peg.11 | -
(R)-2,3-Dihydroxy-3-methylpentanoate:NADP+ oxidoreductase | NADP + 2,3-Dihydroxy-3-methylvalerate <-> NADPH + H+ + (R)-3-Hydroxy-3-methyl-2-oxopentanoate | cytosol | 1.1.1.86 | peg.1552 | -
(S)-2-Aceto-2-hydroxybutanoate:NADP+ oxidoreductase (isomerizing) | 2-Aceto-2-hydroxybutanoate <-> (R)-3-Hydroxy-3-methyl-2-oxopentanoate | cytosol | 1.1.1.86 | peg.1552 | -
2-Acetolactate methylmutase | ALCTT <-> 2-Oxo-3-hydroxyisovalerate | cytosol | 5.4.99.3 | peg.1552 | -
(R)-2,3-Dihydroxy-3-methylbutanoate:NADP+ oxidoreductase | NADP + 2,3-Dihydroxy-isovalerate <-> NADPH + H+ + 2-Oxo-3-hydroxyisovalerate | cytosol | 1.1.1.86 | peg.1552 | -
L-threonine ammonia-lyase | L-Threonine -> NH3 + 2-Oxobutyrate | cytosol | 4.3.1.19 | peg.522 | -
(S)-2-Aceto-2-hydroxybutanoate pyruvate-lyase (carboxylating) | 2-Oxobutyrate + 2-Hydroxyethyl-ThPP <-> TPP + 2-Aceto-2-hydroxybutanoate | cytosol | 2.2.1.6 | peg.1492 and peg.1493 | -
pyruvate:thiamin diphosphate acetaldehydetransferase | Pyruvate + TPP + H+ -> CO2 + 2-Hydroxyethyl-ThPP | cytosol | 1.2.4.1 | peg.1492 and peg.1493 | -
2-Acetolactate pyruvate-lyase (carboxylating) | TPP + ALCTT <-> Pyruvate + 2-Hydroxyethyl-ThPP | cytosol | 2.2.1.6 | peg.1492 and peg.1493 | -
3-Isopropylmalate hydro-lyase | 3-Isopropylmalate <-> H2O + 2-Isopropylmaleate | cytosol | 4.2.1.33 | peg.10 and peg.9 | -
2-Isopropylmalate hydro-lyase | 2-Isopropylmalate <-> H2O + 2-Isopropylmaleate | cytosol | 4.2.1.33 | (peg.10) or (peg.9) | -
2,3-Dihydroxy-3-methylbutanoate hydro-lyase | 2,3-Dihydroxy-isovalerate -> H2O + 3-Methyl-2-oxobutanoate | cytosol | 4.2.1.9 | peg.33 | -
3-Carboxy-3-hydroxy-4-methylpentanoate 3-methyl-2-oxobutanoate-lyase | H2O + Acetyl-CoA + 3-Methyl-2-oxobutanoate -> CoA + H+ + 2-Isopropylmalate | cytosol | 4.1.3.12 | peg.12 | -
(R)-2,3-Dihydroxy-3-methylpentanoate hydro-lyase | 2,3-Dihydroxy-3-methylvalerate -> H2O + 3MOP | cytosol | 4.2.1.9 | peg.33 | -

Genes: peg.1492, peg.1493, peg.10, peg.9, peg.11, peg.12, peg.1552, peg.522, peg.33

Subsystem: Branched-Chain Amino Acid Biosynthesis